Glutathione metabolism in Homo sapiens
Subsystem of blankName (QuantitativeBiology/ai-hackathon-humangem), a genome-scale metabolic model of Homo sapiens. It holds 17 reactions and 32 genes.

1. S-(hydroxymethyl)glutathione dehydrogenase (MAR03933), EC 1.1.1.284
   formylglutathione + H+ + NADH <=> hydroxymethylglutathione + NAD+  (cytosol)
   Genes: ADH5
   Evidence: PMID 18288723

2. S-Formylglutathione hydrolase (MAR03937), EC 3.1.2.12
   formylglutathione + H2O => formate + GSH + H+  (cytosol)
   Genes: ESD
   Evidence: PMID 18288723

3. glutathione:hydrogen-peroxide oxidoreductase (MAR04116), EC 1.11.1.9, 1.11.1.15
   2 GSH + H2O2 => GSSG + 2 H2O  (cytosol)
   Genes: GPX7 or PRDX1 or PRDX6 or PRDX5 or GPX8 or PRDX3 or GPX4 or PRDX2 or GPX2 or GPX6 or GPX3 or GPX5 or GPX1
   Evidence: PMID 12427732, 2229017, 25178, 28781, 4209402, 6882790, 7437054

4. glutathione:NAD+ oxidoreductase (MAR03868), EC 1.8.1.7
   GSSG + H+ + NADH => 2 GSH + NAD+  (cytosol)
   Genes: GSR
   Evidence: PMID 10781871, 12821209, 237878, 31912, 4380255, 8981046, 9621574

5. glutathione gamma-glutamylaminopeptidase (MAR04175), EC 2.3.2.2, 3.4.11.4
   GSH + H2O => cys-gly + glutamate  (cytosol)
   Genes: GGT5 or GGT1 or GGTLC2 or GGT7 or GGT6 or GGTLC3
   Evidence: PMID 1968061, 3511062

6. L-cysteinylglycine dipeptidase (MAR04328), EC 3.4.11.1, 3.4.11.2
   cys-gly + H2O => cysteine + glycine  (cytosol)
   Genes: LAP3 or NPEPPS or ANPEP
   Evidence: PMID 16189153, 9751082

7. L-glutamate:L-cysteine gamma-ligase (ADP-forming) (MAR04324), EC 6.3.2.2
   ATP + cysteine + glutamate => ADP + gamma-glutamyl-cysteine + H+ + Pi  (cytosol)
   Genes: GCLC and GCLM
   Evidence: PMID 10218110, 10978506

8. gamma-L-glutamyl-L-cysteine:glycine ligase (ADP-forming) (MAR04326), EC 6.3.2.3
   ATP + gamma-glutamyl-cysteine + glycine => ADP + GSH + H+ + Pi  (cytosol)
   Genes: GSS
   Evidence: PMID 10978506, 11080313, 2888673

9. MAR08769, EC 2.3.2.2
   alanine [cytosol] + GSH [cytosol] => (5-L-glutamyl)-L-amino acid [extracellular] + cys-gly [extracellular]
   Genes: GGT5 or GGT1 or GGTLC2 or GGT7 or GGTLC1 or GGT6

10. MAR08770, EC 2.3.2.4
   (5-L-glutamyl)-L-amino acid [extracellular] => 5-oxoproline [cytosol] + alanine [cytosol]
   Genes: GGCT or GGACT

11. 5-oxo-L-proline amidohydrolase (ATP-hydrolysing) (MAR03889), EC 3.5.2.9
   5-oxoproline + ATP + 2 H2O => ADP + glutamate + H+ + Pi  (cytosol)
   Genes: OPLAH
   Evidence: PMID 10078874, 9516961

12. L-cysteinylglycine dipeptidase (MAR04329), EC 3.4.11.1, 3.4.11.2
   cys-gly + H2O => cysteine + glycine  (extracellular)
   Genes: LAP3 or NPEPPS or ANPEP
   Evidence: PMID 16189153, 9751082

13. gamma-L-glutamyl-L-cysteine gamma-glutamyl cyclotransferase (5-oxoproline-forming) (MAR04708), EC 2.3.2.4
   gamma-glutamyl-cysteine => 5-oxoproline + cysteine  (cytosol)
   Genes: GGCT or GGACT
   Evidence: PMID 6137189

14. glutathione:hydrogen-peroxide oxidoreductase (MAR04120), EC 1.11.1.9, 1.11.1.15
   2 GSH + H2O2 => GSSG + 2 H2O  (extracellular)
   Genes: GPX7 or PRDX1 or PRDX6 or PRDX5 or GPX8 or PRDX3 or GPX4 or PRDX2 or GPX2 or GPX6 or GPX3 or GPX5 or GPX1
   Evidence: PMID 12427732, 2229017, 25178, 28781, 4209402, 6882790, 7437054

15. glutathione gamma-glutamylaminopeptidase (MAR04176), EC 2.3.2.2, 3.4.11.4
   GSH + H2O => cys-gly + glutamate  (extracellular)
   Genes: GGT5 or GGT1 or GGTLC2 or GGT7 or GGT6 or GGTLC3
   Evidence: PMID 1968061, 3511062

16. glutathione:NAD+ oxidoreductase (MAR03869), EC 1.8.1.7
   GSSG + H+ + NADH => 2 GSH + NAD+  (mitochondria)
   Genes: GSR
   Evidence: PMID 10781871, 12821209, 237878, 31912, 4380255, 8981046, 9621574

17. glutathione:hydrogen-peroxide oxidoreductase (MAR04121), EC 1.11.1.9, 1.11.1.15
   2 GSH + H2O2 => GSSG + 2 H2O  (mitochondria)
   Genes: GPX7 or PRDX1 or PRDX6 or PRDX5 or GPX8 or PRDX3 or GPX4 or PRDX2 or GPX2 or GPX6 or GPX3 or GPX5 or GPX1
   Evidence: PMID 12427732, 2229017, 25178, 28781, 4209402, 6882790, 7437054